Path2Models BMID000000140837: Atrazine degradation
Organism: Brucella abortus (strain S19)
1 reaction and 12 genes.
The model assigns no subsystems; reactions are grouped by the KEGG pathway of their KEGG reaction, so a group may be only a fragment of its pathway. Arrows are two-way because the pipeline did not curate directions.

1. Urea amidohydrolase, EC 3.5.1.5
   2 H(+) + urea + H2O <-> CO(2) + 2 NH4(+)  (intracellular)
   Genes: BAbS19_I02700 or BAbS19_I02710 or BAbS19_I02720 or BAbS19_I12840 or BAbS19_I12850 or BAbS19_I12860 or MetaCyc_GHI6_265_MONOMER or MetaCyc_GHI6_266_MONOMER or MetaCyc_GHI6_267_MONOMER or MetaCyc_GHI6_1277_MONOMER or MetaCyc_GHI6_1278_MONOMER or MetaCyc_GHI6_1279_MONOMER

Genes: BAbS19_I02700, BAbS19_I02710, BAbS19_I02720, BAbS19_I12840, BAbS19_I12850, BAbS19_I12860, MetaCyc_GHI6_265_MONOMER, MetaCyc_GHI6_266_MONOMER, MetaCyc_GHI6_267_MONOMER, MetaCyc_GHI6_1277_MONOMER, MetaCyc_GHI6_1278_MONOMER, MetaCyc_GHI6_1279_MONOMER